AGORA 1.03 Streptococcus pneumoniae G54: Peptide metabolism
Organism: Streptococcus pneumoniae G54
18 reactions and 2 genes.

1. Hydrolysis of L-alanyl-L-aspartate
   L-alanyl-L-aspartate + H2O <=> L-alanine + L-aspartate(1-)  (cytosol)
   Genes: g.1878.peg.292 or g.1878.peg.786

2. Hydrolysis of L-alanyl-L-glutamine
   L-alanyl-L-glutamine + H2O <=> L-alanine + L-glutamine  (cytosol)
   Genes: g.1878.peg.292 or g.1878.peg.786

3. Hydrolysis of L-alanyl-L-glutamate
   L-alanyl-L-glutamate + H2O <=> L-alanine + L-glutamate(1-)  (cytosol)
   Genes: g.1878.peg.292 or g.1878.peg.786

4. Hydrolysis of L-alanylglycine
   L-alanylglycine + H2O <=> L-alanine + Glycine  (cytosol)
   Genes: g.1878.peg.292 or g.1878.peg.786

5. Hydrolysis of L-alanyl-L-histidine
   L-alanyl-L-histidine + H2O <=> L-alanine + L-histidine  (cytosol)
   Genes: g.1878.peg.292 or g.1878.peg.786

6. Hydrolysis of L-alanyl-L-leucine
   L-alanyl-L-leucine + H2O <=> L-alanine + L-leucine  (cytosol)
   Genes: g.1878.peg.292 or g.1878.peg.786

7. Hydrolysis of L-alanyl-L-threonine
   L-alanyl-L-threonine + H2O <=> L-alanine + L-threonine  (cytosol)
   Genes: g.1878.peg.292 or g.1878.peg.786

8. Hydrolysis of L-methionyl-L-alanine
   H2O + L-methionyl-L-alanine <=> L-alanine + L-methionine  (cytosol)
   Genes: g.1878.peg.292 or g.1878.peg.786

9. Hydrolysis of Glycyl-L-methionine
   Glycyl-L-methionine + H2O <=> Glycine + L-methionine  (cytosol)
   Genes: g.1878.peg.292 or g.1878.peg.786

10. Hydrolysis of Glycyl-L-asparagine
   Glycyl-L-asparagine + H2O <=> L-asparagine + Glycine  (cytosol)
   Genes: g.1878.peg.292 or g.1878.peg.786

11. Hydrolysis of Glycyl-L-aspartate
   Glycyl-L-aspartate + H2O <=> L-aspartate(1-) + Glycine  (cytosol)
   Genes: g.1878.peg.292 or g.1878.peg.786

12. Hydrolysis of Glycyl-L-glutamine
   Glycyl-L-glutamine + H2O <=> L-glutamine + Glycine  (cytosol)
   Genes: g.1878.peg.292 or g.1878.peg.786

13. Hydrolysis of Glycyl-L-glutamate
   Glycyl-L-glutamate + H2O <=> L-glutamate(1-) + Glycine  (cytosol)
   Genes: g.1878.peg.292 or g.1878.peg.786

14. Hydrolysis of Glycylleucine, EC 3.4.11.2
   Glycylleucine + H2O <=> Glycine + L-leucine  (cytosol)
   Genes: g.1878.peg.292 or g.1878.peg.786

15. Hydrolysis of Glycylphenylalanine, EC 3.4.11.2, 3.4.13
   Glycylphenylalanine + H2O <=> Glycine + L-phenylalanine  (cytosol)
   Genes: g.1878.peg.292 or g.1878.peg.786

16. Hydrolysis of Prolylglycine, EC 3.4.13.18
   Glycylproline + H2O <=> Glycine + L-proline  (cytosol)
   Genes: g.1878.peg.292 or g.1878.peg.786

17. Hydrolysis of Glycyl-L-tyrosine
   Glycyl-L-tyrosine + H2O <=> Glycine + L-tyrosine  (cytosol)
   Genes: g.1878.peg.292 or g.1878.peg.786

18. Gly-Cys aminopeptidase
   Gly-Cys + H2O => L-cysteine + Glycine  (cytosol)
   Genes: g.1878.peg.292 or g.1878.peg.786

Genes: g.1878.peg.292, g.1878.peg.786